Nitrogen metabolism in Rhodotorula toruloides NP11
Subsystem of Rhodosporidium toruloides-GEM_v1.3.0 (ranaabarghout/kinGEMs), a genome-scale metabolic model of Rhodotorula toruloides NP11. It holds 7 reactions and 6 genes.
The model file names no subsystems; reactions are grouped by the subsystem or pathway that their identifiers have in BiGG, VMH, KEGG or MetaCyc, so a group may be only a fragment of its pathway.

- CO2 + H2O → bicarbonate + H+ in the cytoplasm. bicarbonate formation, encoded by RHTO_04980. Included by getModelFromHomology
- NADH + 2 oxygen + 2 nitric oxide → H+ + NAD + 2 nitrate in the cytoplasm. nitric oxide, NADPH2:oxygen oxidoreductase (EC 1.14.12.17), encoded by RHTO_04872. Included by getModelFromHomology
- NADPH + 2 oxygen + 2 nitric oxide → H+ + NADP(+) + 2 nitrate in the cytoplasm. Flavohemoprotein (EC 1.14.12.17) (Flavohemoglobin) (Hemoglobin-like protein) (Nitric oxide dioxygenase) (NO oxygenase) (NOD), encoded by RHTO_04872. Included by getModelFromHomology
- H2O + L-glutamate + NAD → 2-oxoglutarate + ammonium + H+ + NADH in the cytoplasm. glutamate dehydrogenase (NAD) (EC 1.4.1.2), encoded by RHTO_07718. Included by getModelFromHomology
- 2-oxoglutarate + ammonium + H+ + NADPH → H2O + L-glutamate + NADP(+) in the cytoplasm. glutamate dehydrogenase (NADP) (EC 1.4.1.4), encoded by RHTO_04650. Included by getModelFromHomology
- ammonium + ATP + L-glutamate → ADP + H+ + L-glutamine + phosphate in the cytoplasm. glutamine synthetase (EC 6.3.1.2), encoded by RHTO_00673. Included by getModelFromHomology
- 2-oxoglutarate + H+ + L-glutamine + NADH → 2 L-glutamate + NAD in the cytoplasm. glutamate synthase (NADH2) (EC 1.4.1.14), encoded by RHTO_00025. Included by getModelFromHomology

Genes: RHTO_07718, RHTO_04650, RHTO_00025, RHTO_00673, RHTO_04980, RHTO_04872